Porphyrin and chlorophyll metabolism in Mycobacterium kyorinense
Subsystem of 487514.18 (emmamglass/ProbioticsAndWomensHealth), a genome-scale metabolic model of Mycobacterium kyorinense. It holds 49 reactions and 66 genes.
The model file names no subsystems; reactions are grouped by the subsystem or pathway that their identifiers have in BiGG, VMH, KEGG or MetaCyc, so a group may be only a fragment of its pathway.
Identifiers like oac:Oscil6304_2048 are KEGG genes, often of other species, which seem to stand in for this genome's matching genes.

1. precorrin-8X methylmutase, EC 5.4.1.2, 5.4.99.60
   Cobalt-precorrin 8 ⇌ Cobyrinate + H+  (cytosol)
   Genes: oac:Oscil6304_2048 or mnv:MNVI_43130

2. Cobyrinate:L-Glutamine Amido-Ligase (Adp-Forming), EC 6.3.5.11
   2 H2O + 2 ATP + 2 L-Glutamine + Cobyrinate ⇌ 2 ADP + 2 Phosphate + 2 L-Glutamate + 2 H+ + Cob(II)yrinate diamide  (cytosol)
   Genes: mnv:MNVI_32740

3. adenosylcobyric acid synthase (glutamine-hydrolysing), EC 6.3.5.10
   Adenosyl cobyrinate diamide + 4 H2O + 4 ATP + 4 L-Glutamine ⇌ Adenosylcobyric acid + 4 ADP + 4 Phosphate + 4 L-Glutamate + 4 H+  (cytosol)
   Genes: mnv:MNVI_32600 or tfr:BR63_04705

4. rxn06887, EC 6.3.5.9
   2 H2O + 2 ATP + 2 L-Glutamine + Hydrogenobyrinate ⇌ 2 ADP + 2 Phosphate + 2 L-Glutamate + 2 H+ + Hydrogenobyrinate diamide  (cytosol)
   Genes: mnv:MNVI_32740

5. Hydrogenobyrinic-Acid-A,C-Diamide:Cobalt Cobalt-Ligase (Adp-Forming), EC 6.6.1.2
   Hydrogenobyrinate diamide + H2O + ATP + Co2+ ⇌ Cob(II)yrinate diamide + ADP + Phosphate + 5 H+  (cytosol)
   Genes: mnv:MNVI_43060

6. Adenosylcobinamide-Phosphate Synthase, EC 6.3.1.10
   (R)-1-Aminopropan-2-yl phosphate + Adenosylcobyric acid + ATP ⇌ Adenosyl cobinamide phosphate + ADP + Phosphate + H+  (cytosol)
   Genes: mnv:MNVI_45020

7. rxn04413, EC 2.7.1.156
   GTP + Adenosyl cobinamide ⇌ GDP + H+ + Adenosyl cobinamide phosphate  (cytosol)
   Genes: mnv:MNVI_44390

8. Adenosyl cobinamide phosphate guanyltransferase, EC 2.7.7.62
   GTP + Adenosyl cobinamide phosphate ⇌ Adenosylcobinamide-GDP + PPi  (cytosol)
   Genes: mnv:MNVI_44390

9. Cobs, EC 2.7.8.26
   alpha-Ribazole + Adenosylcobinamide-GDP ⇌ H+ + GMP + Calomide  (cytosol)
   Genes: mxe:MYXE_21390

10. Atp:Cob(I)Alamin Co-Beta-Adenosyltransferase, EC 2.5.1.17
   Cbl + ATP ⇌ Calomide + Triphosphate  (cytosol)
   Genes: mxe:MYXE_32390 or mxe:MYXE_16400

11. ATP:cobinamide Cobeta-adenosyltransferase, EC 2.5.1.17
   Cobinamide + ATP ⇌ Triphosphate + Adenosyl cobinamide  (cytosol)
   Genes: mxe:MYXE_32390 or mxe:MYXE_16400

12. ATP:cob(I)yrinic acid-a,c-diamide Cobeta-adenosyltransferase, EC 2.5.1.17
   Cob(I)yrinate diamide + ATP ⇌ Adenosyl cobyrinate diamide + Triphosphate  (cytosol)
   Genes: mxe:MYXE_32390 or mxe:MYXE_16400

13. adenosylcobyric acid:(R)-1-aminopropan-2-ol ligase (ADP-forming), EC 6.3.1.10
   1-Aminopropan-2-ol + ATP + Adenosylcobyric acid ⇌ Adenosyl cobinamide + ADP + Phosphate + H+  (cytosol)
   Genes: mnv:MNVI_45020

14. Adenosyl cobinamide kinase, EC 2.7.1.156
   Adenosyl cobinamide + ATP ⇌ Adenosyl cobinamide phosphate + ADP + H+  (cytosol)
   Genes: mnv:MNVI_44390

15. Ferroxidase, Iron Ii:Oxygen Oxidoreductase, EC 1.16.3.1
   4 Fe2+ + O2 + 4 H+ ⇌ 4 fe3 + 2 H2O  (cytosol)
   Genes: mid:MIP_04152 or mnv:MNVI_42350 or mnv:MNVI_41280 or rub:GBA63_08060

16. S-Adenosyl-L-Methionine:Cobalt-Precorrin-5B (C1)-Methyltransferase, EC 2.1.1.195
   Cobalt-precorrin 5B + S-Adenosyl-L-methionine ⇌ Cobalt-precorrin 6 + S-Adenosyl-homocysteine + H+  (cytosol)
   Genes: pth:PTH_0951 or fpa:FPR_29210

17. Uroporphyrinogen Methyltransferase, EC 2.1.1.107
   2 S-Adenosyl-L-methionine + UroporphyrinogenIII ⇌ Precorrin 2 + 2 S-Adenosyl-homocysteine + H+  (cytosol)
   Genes: mchi:AN480_23660 or celz:E5225_09340 or brr:C1N80_09480 or mpa:MAP_2916c or xce:Xcel_1626

18. Precorrin 5 <=> Precorrin 6X, EC 2.1.1.152
   Precorrin 5 + H2O + S-Adenosyl-L-methionine ⇌ Precorrin 6A + S-Adenosyl-homocysteine + Acetate + 2 H+  (cytosol)
   Genes: mbry:B1812_16085 or mnv:MNVI_08040

19. S-Adenosyl-L-Methionine:1-Precorrin-6Y C5,15-Methyltransferase (C-12-Decarboxylating), EC 2.1.1.132
   Precorrin 6B + 2 S-Adenosyl-L-methionine ⇌ Precorrin 8 + CO2 + 2 S-Adenosyl-homocysteine + 2 H+  (cytosol)
   Genes: tai:Taci_0051 or afo:Afer_0808 or rxy:Rxyl_0642 or mxe:MYXE_23430

20. S-adenosyl-L-methionine:precorrin-4 C11 methyltransferase, EC 2.1.1.133
   Precorrin 4 + S-Adenosyl-L-methionine ⇌ Precorrin 5 + S-Adenosyl-homocysteine + H+  (cytosol)
   Genes: mthn:4412656_01953

21. Precorrin-4 C11-Methyltransferase, EC 2.1.1.133
   Cobalt-precorrin 4 + S-Adenosyl-L-methionine ⇌ Cobalt-precorrin 5 + S-Adenosyl-homocysteine  (cytosol)
   Genes: mthn:4412656_01953

22. S-Adenosyl-L-methionine:precorrin-3B C17-methyltransferase, EC 2.1.1.131
   Precorrin 3B + S-Adenosyl-L-methionine ⇌ Precorrin 4 + S-Adenosyl-homocysteine + 2 H+  (cytosol)
   Genes: mxe:MYXE_23480

23. precorrin-3B C17-methyltransferase, EC 2.1.1.131
   Cobalt-precorrin 3 + S-Adenosyl-L-methionine ⇌ Cobalt-precorrin 4 + S-Adenosyl-homocysteine + H+  (cytosol)
   Genes: mxe:MYXE_23480

24. S-Adenosyl-L-methionine:precorrin-4 C20-methyltransferase, EC 2.1.1.130
   S-Adenosyl-L-methionine + Precorrin 2 ⇌ Precorrin 3A + S-Adenosyl-homocysteine + H+  (cytosol)
   Genes: mxe:MYXE_23480

25. S-adenosyl-L-methionine:cobalt-factor-II C20-methyltransferase, EC 2.1.1.151
   S-Adenosyl-L-methionine + Cobalt-precorrin 2 ⇌ Cobalt-factor III + S-Adenosyl-homocysteine + H+  (cytosol)
   Genes: mxe:MYXE_23480

26. precorrin-3A,NADH:oxygen oxidoreductase (20-hydroxylating), EC 1.14.13.83
   Precorrin 3A + NADH + O2 + 2 H+ ⇌ Precorrin 3B + H2O + NAD  (cytosol)
   Genes: mce:MCAN_20871

27. Precorrin 8X 11,12-methylmutase, EC 5.4.1.2, 5.4.99.61
   Precorrin 8 + 3 H+ ⇌ Hydrogenobyrinate  (cytosol)
   Genes: oac:Oscil6304_2048 or mnv:MNVI_43130

28. precorrin-6Y:NADP+ oxidoreductase, EC 1.3.1.54
   NADP + Precorrin 6B ⇌ Precorrin 6A + NADPH + H+  (cytosol)
   Genes: mnv:MNVI_43180

29. S-Adenosyl-L-methionine:uroporphyrin-III C-methyltransferase, EC 1.3.1.76
   NAD + Precorrin 2 ⇌ NADH + 2 H+ + Sirohydrochlorin  (cytosol)
   Genes: celz:E5225_09340 or brr:C1N80_09480 or mpa:MAP_2916c or xce:Xcel_1626

30. Anaerobic Cobalt Chelatase, EC 4.99.1.3
   Co2+ + Sirohydrochlorin ⇌ Cobalt-precorrin 2 + 2 H+  (cytosol)
   Genes: kal:KALB_1452 or mcab:HXZ27_14575

31. Sirohydrochlorin Ferrochelatase, EC 4.99.1.4
   Sirohydrochlorin + Fe2+ ⇌ Siroheme + 2 H+  (cytosol)
   Genes: celz:E5225_09340 or brr:C1N80_09480 or mpa:MAP_2916c or xce:Xcel_1626

32. precorrin-6A reductase, EC 1.3.1.54
   NADPH + 2 H+ + Cobalt-precorrin 6 ⇌ Cobalt-precorrin 6B + NADP  (cytosol)
   Genes: mnv:MNVI_43180

33. (S)-4-Amino-5-oxopentanoate 4,5-aminomutase, EC 5.4.3.8
   L-Glutamate1-semialdehyde ⇌ 5-Aminolevulinate  (cytosol)
   Genes: mshg:MSG_04342 or kal:KALB_8419 or mvq:MYVA_0674 or myo:OEM_45280 or nfa:NFA_14400 or ami:Amir_3134

34. 5-Aminolevulinate hydro-lyase(adding 5-aminolevulinate and, EC 4.2.1.24
   2 5-Aminolevulinate → 2 H2O + H+ + Porphobilinogen  (cytosol)
   Genes: mxe:MYXE_42070

35. (4-[2-carboxyethyl]-3-[carboxymethyl]pyrrol-2-yl)methyltransferase (hydrolysing), EC 2.5.1.61, 4.3.1.8
   4 Porphobilinogen + H2O → 4 NH3 + Hydroxymethylbilane  (cytosol)
   Genes: mnv:MNVI_23200

36. Hydroxymethylbilane hydro-lyase(cyclizing), EC 4.2.1.75
   Hydroxymethylbilane ⇌ UroporphyrinogenIII + H2O  (cytosol)
   Genes: mchi:AN480_23660 or mxe:MYXE_46070 or ial:IALB_0540 or eda:GWR55_09370

37. Uroporphyrinogen Iii Decarboxylase, EC 4.1.1.37
   4 H+ + UroporphyrinogenIII → CoproporphyrinogenIII + 4 CO2  (cytosol)
   Genes: mnv:MNVI_34590

38. Coproporphyrinogen-Iii:S-Adenosyl-L-Methionine Oxidoreductase(Decarboxylating), EC 1.3.98.3, 1.3.99.22
   2 S-Adenosyl-L-methionine + CoproporphyrinogenIII ⇌ 2 CO2 + 2 L-Methionine + ProtoporphyrinogenIX + 2 5'-Deoxyadenosine  (cytosol)
   Genes: cap:CLDAP_23350

39. Protoporphyrinogen Oxidase (Ppox), EC 1.3.3.4
   2 ProtoporphyrinogenIX + 3 O2 ⇌ 6 H2O + 2 Protoporphyrin  (cytosol)
   Genes: mce:MCAN_27031 or lyg:C1N55_16465

40. Magnesium-protoporphyrin IX chelatase, EC 6.6.1.1
   Mg + Protoporphyrin + H2O + ATP ⇌ Mg-protoporphyrin IX + ADP + Phosphate + 3 H+  (cytosol)
   Genes: mcq:BN44_11059 or mka:MK0192 or mnv:MNVI_32720 or mtuh:I917_06755 or cya:CYA_0365

41. FCLT, EC 4.99.1.1
   Protoporphyrin + Fe2+ ⇌ Heme + 2 H+  (cytosol)
   Genes: mnv:MNVI_37790 or pra:PALO_09020

42. Heme O Biosynthesis, EC 2.5.1.-
   H2O + Heme + Farnesyldiphosphate ⇌ hemeO + PPi + H+  (cytosol)
   Genes: mnv:MNVI_37390

43. CobT, EC 2.4.2.21
   Dimethylbenzimidazole + Nicotinate ribonucleotide ⇌ H+ + Niacin + alpha-Ribazole 5'-phosphate  (cytosol)
   Genes: mxe:MYXE_21400 or bpsa:BBU_1201

44. alpha-ribazole 5-phosphate phosphatase, EC 3.1.3.73
   alpha-Ribazole 5'-phosphate + H2O → alpha-Ribazole + Phosphate  (cytosol)
   Genes: myo:OEM_47000 or mcb:Mycch_3251 or mid:MIP_07095 or mnv:MNVI_44950

45. 3-vinylbacteriochlorophyllide-a:ferredoxin oxidoreductase
   Chlorophyllide + 2 H+ + Reducedferredoxin ⇌ 2-deacetyl-2-vinyl bacteriochlorophyllide a + Oxidizedferredoxin  (cytosol)
   Genes: meti:DK427_17895

46. 3-hydroxyethylbacteriochlorophyllide-a:ferredoxin oxidoreductase
   2-devinyl-2-hydroxyethylchlorophyllide a + 2 H+ + Reducedferredoxin ⇌ 3-Hydroxyethylbacteriochlorophyllide a + Oxidizedferredoxin  (cytosol)
   Genes: meti:DK427_17895

47. RXN-5285, EC 1.3.1.33
   Divinylprotochlorophyllide + NADPH + H+ ⇌ Divinyl chlorophyllide a + NADP  (cytosol)
   Genes: syx:SynWH7803_2446 or cgc:Cyagr_2400

48. Chlorophyllide-a:NADP+ 7,8-oxidoreductase, EC 1.3.1.33
   Chlorophyllide + NADP ⇌ Protochlorophyllide + NADPH + H+  (cytosol)
   Genes: syx:SynWH7803_2446 or cgc:Cyagr_2400

49. RXN-10642, EC 4.1.1.37
   UroporphyrinogenI + 4 H+ → CoproporphyrinogenI + 4 CO2  (cytosol)
   Genes: mnv:MNVI_34590

Genes: kal:KALB_1452, mcab:HXZ27_14575, mchi:AN480_23660, mxe:MYXE_46070, ial:IALB_0540, eda:GWR55_09370, celz:E5225_09340, brr:C1N80_09480, mpa:MAP_2916c, xce:Xcel_1626, myo:OEM_47000, mcb:Mycch_3251, mid:MIP_07095, mnv:MNVI_44950, mnv:MNVI_45020, oac:Oscil6304_2048, mnv:MNVI_43130, mcq:BN44_11059, mka:MK0192, mnv:MNVI_32720, mtuh:I917_06755, cya:CYA_0365, mid:MIP_04152, mnv:MNVI_42350, mnv:MNVI_41280, rub:GBA63_08060, mce:MCAN_20871, pth:PTH_0951, fpa:FPR_29210, mshg:MSG_04342, kal:KALB_8419, mvq:MYVA_0674, myo:OEM_45280, nfa:NFA_14400, ami:Amir_3134, mxe:MYXE_21400, bpsa:BBU_1201, mnv:MNVI_32600, tfr:BR63_04705, meti:DK427_17895, mce:MCAN_27031, lyg:C1N55_16465, mnv:MNVI_23200, syx:SynWH7803_2446, cgc:Cyagr_2400, mnv:MNVI_34590, mbry:B1812_16085, mnv:MNVI_08040, mnv:MNVI_43060, tai:Taci_0051, afo:Afer_0808, rxy:Rxyl_0642, mxe:MYXE_23430, mnv:MNVI_44390, mnv:MNVI_32740, mthn:4412656_01953, mxe:MYXE_32390, mxe:MYXE_16400, mnv:MNVI_43180, mnv:MNVI_37790, pra:PALO_09020, mnv:MNVI_37390, mxe:MYXE_23480, cap:CLDAP_23350, mxe:MYXE_21390, mxe:MYXE_42070